AGORA2 Acinetobacter baumannii AB TG19617: Exchange/demand reaction
Organism: Acinetobacter baumannii AB TG19617
154 reactions and 106 genes.

- ATP + H2O => ADP + H+ + phosphate in the cytosol. Demand for ATP, Cytosolic, no gene assigned. MetaNetX MNXR892.
- => DNA replication in the cytosol. DNA replication, encoded by B770_RS0112175 and B770_RS0113295 and unknown gene and (B770_RS0103370 or B770_RS0107655) and unknown gene and B770_RS0110615 and B770_RS0113430 and B770_RS0115645 and (B770_RS0118650 or B770_RS0108355) and B770_RS0113425 and B770_RS0105220 and B770_RS0113485 and B770_RS0111065 and B770_RS0113495 and unknown gene and B770_RS0100050 and unknown gene and B770_RS0100575 and B770_RS0112185 and unknown gene and B770_RS0107980 and B770_RS0112190 and B770_RS0110260.
- => Protein biosynthesis in the cytosol. Protein biosynthesis, encoded by B770_RS0110990 and B770_RS0109535 and B770_RS0109495 and B770_RS0110665 and B770_RS0116500 and B770_RS0111075 and B770_RS0116780 and B770_RS0109840 and B770_RS0109525 and B770_RS0113090 and B770_RS0116350 and B770_RS0111540 and unknown gene and B770_RS0110220 and B770_RS0107155 and B770_RS0113405 and B770_RS0103975 and B770_RS0109430 and B770_RS0110660 and B770_RS0104435 and B770_RS0118080 and B770_RS0109420 and B770_RS0111545 and B770_RS0109850 and B770_RS0113170 and B770_RS0109415 and B770_RS0103985 and B770_RS0116775 and B770_RS0111565 and B770_RS0109500 and B770_RS0111605 and B770_RS0112480 and B770_RS0108985 and B770_RS0116495 and B770_RS0109425 and B770_RS0109845 and B770_RS0116480 and B770_RS0109475 and B770_RS0109440 and B770_RS0109460 and B770_RS0109450 and B770_RS0109485 and B770_RS0116565 and B770_RS0109455 and B770_RS0111515 and B770_RS0109515 and B770_RS0114645 and B770_RS0109470 and B770_RS0113590 and B770_RS0109490 and B770_RS0107505 and B770_RS0111570 and B770_RS0109510 and B770_RS0109435 and B770_RS0108765 and B770_RS0103980 and B770_RS0116770 and B770_RS0109000 and B770_RS0112125 and B770_RS0111745 and B770_RS0109540 and B770_RS0109530 and B770_RS0109215 and B770_RS0111750 and B770_RS0117330 and B770_RS0109480 and B770_RS0100775 and (B770_RS0115045 or B770_RS0110360) and B770_RS0109505 and B770_RS0109445 and B770_RS0109220 and B770_RS0109550 and B770_RS0112195 and B770_RS0109465 and B770_RS0113165 and unknown gene and B770_RS0104975.
- => RNA transcription in the cytosol. RNA transcription, encoded by B770_RS0114725 and B770_RS0109855 and B770_RS0116005 and unknown gene and B770_RS0109545 and B770_RS0109860 and B770_RS0116430 and B770_RS0112200 and B770_RS0108995 and unknown genes and B770_RS0117480 and B770_RS0110105.
Boundary reactions, cytosol, leaves the system: 4-Hydroxy-benzyl alcohol; 5-deoxyribose; 5-Methylthio-D-ribose; S-Adenosyl-4-methylthio-2-oxobutanoate; Sodium; Biotin; 5-Deoxyadenosine; [ThiS protein].
Boundary reactions, extracellular space, both ways: 2-Hydroxyphenylacetate; 4-Aminobutanoate; 4-hydroxyphenylacetate; 7-Aminoclonazepam; Malonate; L-cysteate(1-); Acetate; Acetoacetate; Acetaldehyde; N-acetyl-D-glucosamine; Adenine; 2-Oxoglutarate; D-alanine; L-alanine; L-alanyl-L-aspartate; L-alanyl-L-glutamine; L-alanyl-L-glutamate; L-alanylglycine; L-alanyl-L-histidine; L-alanyl-L-leucine; L-alanyl-L-threonine; Allantoin; 7-Amino Nitrozepam; Arbutin; L-arginine; L-aspartate; (R)-3-hydroxybutyrate; Butyrate; butanesulfonate; calcium(2+); Cob(I)alamin; Cadmium; L-cysteinylglycine; Chloramphenicol; Choline; Chloride; Carbon dioxide; Co2+; cytosine; Cu2+; Cyanate; Clonazepam; ethanesulfonate; Ethanol; Fe2+; Fe3+; Ferrichrome; D-Fructose; Fumarate; D-Galactonate; galactitol; D-Glucosamine; glycolaldehyde; D-glucose; L-glutamate; Glycine; Glycyl-L-asparagine; Glycyl-L-aspartate; glycine betaine; Gly-Cys; Glycyl-L-glutamine; Glycyl-L-glutamate; Glycylleucine; Glycyl-L-methionine; Glycylphenylalanine; Glycylproline; Glycyl-L-tyrosine; proton; Water; Hexadecanoate (n-C16:0); hexanesulfonate; Hg2+; L-histidine; Hypoxanthine; L-isoleucine; Isethionic acid; potassium; D-lactate; L-lactate; L-leucine; L-lysine; L-malate; Maltose; D-Mannose; methanol; D-Methionine; L-methionine; L-methionyl-L-alanine; L-methionine-R-sulfoxide; L-Methionine Sulfoxide; magnesium; Mn2+; D-Mannitol; 3-(n-Morpholino)Propanesulfonic Acid; Menaquinone 8; methanesulfonate; Sodium; Nicotinate; Nitrosochloramphenicol; Ammonium; NMN; Nitrite; Nitrate; Nitrazepam, Benzalin, Neozepam; O2; octadecanoate (n-C18:0); Ornithine; oxalate(2-); phenylacetate; Lead; L-phenylalanine; Protoheme; keto-phenylpyruvate; hydrogenphosphate; Pimelate; (R)-Pantothenate; Diphosphate; L-proline; Riboflavin; Salicin; D-glucitol; D-serine; L-serine; sulfate; Spermidine; Succinate; Sucrose; sulfoacetate; Taurine; Thiamin; Trehalose; L-tryptophan; thiosulfate(2-); tetradecanoate (n-C14:0); L-tyrosine; uracil; L-valine; Xanthine; Zinc.
Boundary reactions, cytosol, both ways: Produced biomass; Sulfur; Thiocarboxy-[ThiS protein].

Genes: B770_RS0112175, B770_RS0113295, B770_RS0103370, B770_RS0107655, B770_RS0110615, B770_RS0113430, B770_RS0115645, B770_RS0118650, B770_RS0108355, B770_RS0113425, B770_RS0105220, B770_RS0113485, B770_RS0111065, B770_RS0113495, B770_RS0100050, B770_RS0100575, B770_RS0112185, B770_RS0107980, B770_RS0112190, B770_RS0110260, B770_RS0110990, B770_RS0109535, B770_RS0109495, B770_RS0110665, B770_RS0116500, B770_RS0111075, B770_RS0116780, B770_RS0109840, B770_RS0109525, B770_RS0113090, B770_RS0116350, B770_RS0111540, B770_RS0110220, B770_RS0107155, B770_RS0113405, B770_RS0103975, B770_RS0109430, B770_RS0110660, B770_RS0104435, B770_RS0118080, B770_RS0109420, B770_RS0111545, B770_RS0109850, B770_RS0113170, B770_RS0109415, B770_RS0103985, B770_RS0116775, B770_RS0111565, B770_RS0109500, B770_RS0111605, B770_RS0112480, B770_RS0108985, B770_RS0116495, B770_RS0109425, B770_RS0109845, B770_RS0116480, B770_RS0109475, B770_RS0109440, B770_RS0109460, B770_RS0109450, B770_RS0109485, B770_RS0116565, B770_RS0109455, B770_RS0111515, B770_RS0109515, B770_RS0114645, B770_RS0109470, B770_RS0113590, B770_RS0109490, B770_RS0107505, B770_RS0111570, B770_RS0109510, B770_RS0109435, B770_RS0108765, B770_RS0103980, B770_RS0116770, B770_RS0109000, B770_RS0112125, B770_RS0111745, B770_RS0109540, B770_RS0109530, B770_RS0109215, B770_RS0111750, B770_RS0117330, B770_RS0109480, B770_RS0100775, B770_RS0115045, B770_RS0110360, B770_RS0109505, B770_RS0109445, B770_RS0109220, B770_RS0109550, B770_RS0112195, B770_RS0109465, B770_RS0113165, B770_RS0104975, B770_RS0114725, B770_RS0109855, B770_RS0116005, B770_RS0109545, B770_RS0109860, B770_RS0116430, B770_RS0112200, B770_RS0108995, B770_RS0117480, B770_RS0110105